Nucleotide Metabolism in Lysinibacillus fusiformis RB 21
Subsystem of EMBL GEMs Lysinibacillus fusiformis RB 21, a genome-scale metabolic model of Lysinibacillus fusiformis RB 21. It holds 4 reactions and 4 genes.
The model file names no subsystems; reactions are grouped by the subsystem or pathway that their identifiers have in BiGG, VMH, KEGG or MetaCyc, so a group may be only a fragment of its pathway.

1. Adenylate kinase (Inorganic triphosphate) (ADK2), EC 2.7.4.3
   AMP + Inorganic triphosphate ⇌ ADP + Diphosphate  (cytosol)
   Genes: HR49_RS00995

2. CMP deaminase (CMPDAi), EC 3.5.4.12
   CMP + H+ + H2O → Ammonium + UMP  (cytosol)
   Genes: HR49_RS07635

3. CTP synthase  NH3 (CTPS1), EC 6.3.4.2
   ATP + Ammonium + UTP → ADP + CTP + 2 H+ + Phosphate  (cytosol)
   Genes: HR49_RS21120

4. 5-Methylcytosine aminohydrolase (MCSNAH), EC 3.5.4.1
   H+ + H2O + 5-Methylcytosine ⇌ Ammonium + Thymine  (cytosol)
   Genes: WP_036127490.1

Genes: HR49_RS00995, HR49_RS07635, HR49_RS21120, WP_036127490.1